Pathway: Metabolic pathways - Flavobacterium columnare (part 4 of 5)
KEGG pathway fco01100
Organism: Flavobacterium columnare (Prokaryotes > Bacteria > Bacteroidota > Flavobacterium)
Projected from a reference pathway through KEGG orthologs, so not all of it need apply to this organism.

Further reactions:
- (S)-3-Hydroxy-3-methylglutaryl-CoA <=> Acetoacetate. (S)-3-Hydroxy-3-methylglutaryl-CoA <=> Acetyl-CoA + Acetoacetate (R01360, EC 4.1.3.4). Catalysed by hydroxymethylglutaryl-CoA lyase: FCOL_02865.
- D-Glyceraldehyde 3-phosphate + Pyruvate <=> 1-Deoxy-D-xylulose 5-phosphate. Pyruvate + D-Glyceraldehyde 3-phosphate <=> 1-Deoxy-D-xylulose 5-phosphate + CO2 (R05636, EC 2.2.1.7). Catalysed by 1-deoxy-D-xylulose-5-phosphate synthase: FCOL_10220.
- Oxaloacetate <=> L-Aspartate. L-Aspartate + 2-Oxoglutarate <=> Oxaloacetate + L-Glutamate (R00355, EC 2.6.1.1). Catalysed by aspartate aminotransferase: FCOL_01510, FCOL_03085.
- Anthraniloyl-CoA <=> 2-Methylquinolin-4-ol. Anthraniloyl-CoA + 2 Malonyl-CoA <=> 2-Methylquinolin-4-ol + 3 CO2 + 3 CoA (R12049, EC 2.3.1.-). Catalysed by acyl carrier protein: FCOL_11795, FCOL_11860, acpP (FCOL_13195).
- Indoleglycerol phosphate <=> Indole. Indoleglycerol phosphate <=> Indole + D-Glyceraldehyde 3-phosphate (R02340, EC 4.2.1.20). Catalysed by tryptophan synthase alpha chain: trpA; tryptophan synthase beta chain: FCOL_01025.
- Acetate <=> Acetyl-CoA. ATP + Acetate + CoA <=> AMP + Diphosphate + Acetyl-CoA (R00235, EC 6.2.1.1). Catalysed by acetyl-CoA synthetase: FCOL_02160.
- 5,10-Methylenetetrahydrofolate <=> 5-Methyltetrahydrofolate. 5-Methyltetrahydrofolate + NAD+ <=> 5,10-Methylenetetrahydrofolate + NADH + H+ (R07168, EC 1.5.1.54). Catalysed by methylenetetrahydrofolate reductase (NADH): FCOL_03955.
- 2-Oxo-3-hydroxy-4-phosphobutanoate <=> O-Phospho-4-hydroxy-L-threonine. O-Phospho-4-hydroxy-L-threonine + 2-Oxoglutarate <=> 2-Oxo-3-hydroxy-4-phosphobutanoate + L-Glutamate (R05085, EC 2.6.1.52). Catalysed by phosphoserine aminotransferase: FCOL_01475.
- 3-Amino-2-oxopropyl phosphate <=> Pyridoxine phosphate. 3-Amino-2-oxopropyl phosphate + 1-Deoxy-D-xylulose 5-phosphate <=> Pyridoxine phosphate + Orthophosphate + 2 H2O (R05838, EC 2.6.99.2). Catalysed by pyridoxine 5-phosphate synthase: FCOL_04485.
- Pyridoxine phosphate <=> Pyridoxal phosphate. Pyridoxine phosphate + Oxygen <=> Hydrogen peroxide + Pyridoxal phosphate (R00278, EC 1.4.3.5). Catalysed by pyridoxamine 5'-phosphate oxidase: FCOL_00375.
- IMP <=> Inosine. IMP + H2O <=> Inosine + Orthophosphate (R01126, EC 3.1.3.5). Catalysed by 5'-nucleotidase: FCOL_07120; 5'/3'-nucleotidase: surE.
- AMP <=> Adenosine. AMP + H2O <=> Adenosine + Orthophosphate (R00183, EC 3.1.3.5). Catalysed by 5'-nucleotidase: FCOL_07120; 5'/3'-nucleotidase: surE.
- Inosine <=> Hypoxanthine. Inosine + Orthophosphate <=> Hypoxanthine + alpha-D-Ribose 1-phosphate (R01863, EC 2.4.2.1). Catalysed by purine-nucleoside phosphorylase: FCOL_01090.
- Thiamin monophosphate <=> Thiamine. Thiamin monophosphate + H2O <=> Thiamine + Orthophosphate (R02135, EC 3.1.3.100). Catalysed by ribosome biogenesis GTPase / thiamine phosphate phosphatase: FCOL_03400.
- Thiamine <=> Thiamin diphosphate. ATP + Thiamine <=> AMP + Thiamin diphosphate (R00619, EC 2.7.6.2). Catalysed by thiamine pyrophosphokinase: FCOL_05630.
- 2-trans,6-trans-Farnesal <=> Farnesoic acid. 2-trans,6-trans-Farnesal + NAD+ + H2O <=> Farnesoic acid + NADH + H+ (R08146, EC 1.2.1.3). Catalysed by aldehyde dehydrogenase (NAD+): FCOL_01395.
- ADP-glucose <=> Amylose. ADP-glucose + Amylose <=> ADP + Amylose (R02421, EC 2.4.1.21). Catalysed by starch synthase: FCOL_13415.
- L-Cystathionine <=> L-Cysteine. L-Cystathionine + H2O <=> L-Cysteine + Ammonia + 2-Oxobutanoate (R01001, EC 4.4.1.1). Catalysed by cystathionine gamma-lyase: FCOL_13125.
- 7,8-Dihydroneopterin 3'-triphosphate <=> 6-Pyruvoyltetrahydropterin. 7,8-Dihydroneopterin 3'-triphosphate <=> 6-Pyruvoyltetrahydropterin + Triphosphate (R04286, EC 4.2.3.12). Catalysed by 6-pyruvoyltetrahydropterin/6-carboxytetrahydropterin synthase: FCOL_00025, FCOL_04975.
- N-Acetyl-D-mannosamine 6-phosphate <=> N-Acetylneuraminate 9-phosphate. N-Acetylneuraminate 9-phosphate + Orthophosphate <=> N-Acetyl-D-mannosamine 6-phosphate + Phosphoenolpyruvate + H2O (R04435, EC 2.5.1.56, 2.5.1.57). Catalysed by sialic acid synthase: FCOL_12635.
- Ammonia <=> L-Glutamine. ATP + L-Glutamate + Ammonia <=> ADP + Orthophosphate + L-Glutamine (R00253, EC 6.3.1.2). Catalysed by glutamine synthetase: FCOL_01405.
- (2R)-3-Sulfolactate <=> 3-Sulfopyruvate. (2R)-3-Sulfolactate + NAD+ <=> 3-Sulfopyruvate + NADH + H+ (R07136, EC 1.1.1.37). Catalysed by malate dehydrogenase: FCOL_06830.
- N-Acetylornithine <=> L-Ornithine. N-Acetylornithine + H2O <=> Acetate + L-Ornithine (R00669, EC 3.5.1.16). Catalysed by acetylornithine deacetylase: FCOL_08645.
- L-Arginine <=> L-Ornithine + Urea. L-Arginine + H2O <=> L-Ornithine + Urea (R00551, EC 3.5.3.1). Catalysed by arginase: FCOL_03585.
- GTP <=> (8S)-3',8-Cyclo-7,8-dihydroguanosine 5'-triphosphate. GTP + S-Adenosyl-L-methionine + Reduced acceptor <=> (8S)-3',8-Cyclo-7,8-dihydroguanosine 5'-triphosphate + 5'-Deoxyadenosine + L-Methionine + Acceptor (R09394, EC 4.1.99.22). Catalysed by GTP 3',8-cyclase: FCOL_02070.
- (8S)-3',8-Cyclo-7,8-dihydroguanosine 5'-triphosphate <=> Precursor Z. (8S)-3',8-Cyclo-7,8-dihydroguanosine 5'-triphosphate + H2O <=> Precursor Z + Diphosphate (R11372, EC 4.6.1.17). Catalysed by cyclic pyranopterin monophosphate synthase: moaC (FCOL_02065).
- Adenylated molybdopterin <=> Molybdoenzyme molybdenum cofactor. Adenylated molybdopterin + Molybdate <=> Molybdoenzyme molybdenum cofactor + AMP + H2O (R09735, EC 2.10.1.1). Catalysed by molybdopterin molybdotransferase: FCOL_02030.
- L-Serine <=> Pyruvate. L-Serine <=> Pyruvate + Ammonia (R00220, EC 4.3.1.17). Catalysed by L-serine dehydratase: FCOL_00960.
- 3-Aminopropanal <=> beta-Alanine. 3-Aminopropanal + NAD+ + H2O <=> beta-Alanine + NADH + H+ (R00904, EC 1.2.1.3). Catalysed by aldehyde dehydrogenase (NAD+): FCOL_01395.
- 8-Amino-7-(carboxyamino)nonanoate <=> Dethiobiotin. 8-Amino-7-(carboxyamino)nonanoate + ATP <=> Dethiobiotin + ADP + Orthophosphate (R12934, EC 6.3.3.3). Catalysed by dethiobiotin synthetase: FCOL_13310.
- UDP-2-acetamido-2-deoxy-alpha-D-ribo-hex-3-uluronate <=> UDP-2-acetamido-3-amino-2,3-dideoxy-alpha-D-glucuronate. UDP-2-acetamido-2-deoxy-alpha-D-ribo-hex-3-uluronate + L-Glutamate <=> UDP-2-acetamido-3-amino-2,3-dideoxy-alpha-D-glucuronate + 2-Oxoglutarate (R10141, EC 2.6.1.98). Catalysed by UDP-2-acetamido-2-deoxy-ribo-hexuluronate aminotransferase: FCOL_03295.
- N4-Acetylaminobutanal <=> 4-Acetamidobutanoate. N4-Acetylaminobutanal + NAD+ + H2O <=> 4-Acetamidobutanoate + NADH + H+ (R05050, EC 1.2.1.3). Catalysed by aldehyde dehydrogenase (NAD+): FCOL_01395.
- (S)-Malate <=> Pyruvate + CO2. (S)-Malate + NADP+ <=> Pyruvate + CO2 + NADPH + H+ (R00216, EC 1.1.1.40). Catalysed by malate dehydrogenase (oxaloacetate-decarboxylating)(NADP+): FCOL_10320.
- Sulfite <=> Hydrogen sulfide. Hydrogen sulfide + 3 NADP+ + 3 H2O <=> Sulfite + 3 NADPH + 3 H+ (R00858, EC 1.8.1.2). Catalysed by sulfite reductase (NADPH) flavoprotein alpha-component: FCOL_12735.
- UDP-alpha-D-galactose <=> UDP-glucose. UDP-glucose <=> UDP-alpha-D-galactose (R00291, EC 5.1.3.2). Catalysed by UDP-glucose 4-epimerase: FCOL_03300.
- 1-Acyl-sn-glycerol 3-phosphate <=> Phosphatidate. Phosphatidate + CoA <=> 1-Acyl-sn-glycerol 3-phosphate + Acyl-CoA (R02241, EC 2.3.1.51). Catalysed by 1-acyl-sn-glycerol-3-phosphate acyltransferase: FCOL_09465, FCOL_09960.
- alpha-Carotene <=> Zeinoxanthin. alpha-Carotene + 2 Reduced ferredoxin + H+ + Oxygen <=> Zeinoxanthin + 2 Oxidized ferredoxin + H2O (R07530, EC 1.14.15.24). Catalysed by beta-carotene 3-hydroxylase: FCOL_07415.
- Canthaxanthin <=> Phoenicoxanthin. Canthaxanthin + 2 Reduced ferredoxin + H+ + Oxygen <=> Phoenicoxanthin + 2 Oxidized ferredoxin + H2O (R07568, EC 1.14.15.24). Catalysed by beta-carotene 3-hydroxylase: FCOL_07415.
- Phoenicoxanthin <=> Astaxanthin. Phoenicoxanthin + 2 Reduced ferredoxin + H+ + Oxygen <=> Astaxanthin + 2 Oxidized ferredoxin + H2O (R07572, EC 1.14.15.24). Catalysed by beta-carotene 3-hydroxylase: FCOL_07415.
- 1,6-Anhydro-N-acetyl-beta-muramate <=> N-Acetylmuramic acid 6-phosphate. ATP + 1,6-Anhydro-N-acetyl-beta-muramate + H2O <=> ADP + N-Acetylmuramic acid 6-phosphate (R12755, EC 2.7.1.170). Catalysed by anhydro-N-acetylmuramic acid kinase: anmK (FCOL_06480).
- alpha-D-Glucose 6-phosphate <=> D-Glucose 1-phosphate. D-Glucose 1-phosphate <=> alpha-D-Glucose 6-phosphate (R00959, EC 5.4.2.2). Catalysed by phosphoglucomutase: FCOL_04925.
- L-Arogenate <=> L-Phenylalanine. L-Arogenate <=> L-Phenylalanine + H2O + CO2 (R00691, EC 4.2.1.51). Catalysed by prephenate dehydratase: FCOL_03390.
- L-Glutamate 5-semialdehyde <=> L-Glutamate. L-Glutamate 5-semialdehyde + NADP+ + H2O <=> L-Glutamate + NADPH + H+ (R13148, EC 1.2.1.88). Catalysed by 1-pyrroline-5-carboxylate dehydrogenase: FCOL_03025.
- D-Mannose 6-phosphate <=> 3-Deoxy-D-glycero-D-galacto-non-2-ulopyranosonate 9-phosphate. Phosphoenolpyruvate + D-Mannose 6-phosphate + H2O <=> 3-Deoxy-D-glycero-D-galacto-non-2-ulopyranosonate 9-phosphate + Orthophosphate (R11439, EC 2.5.1.132). Catalysed by sialic acid synthase: FCOL_12635.
- D-Glucose 1-phosphate <=> D-Glucose 6-phosphate (R08639, EC 5.4.2.2). Catalysed by phosphoglucomutase: FCOL_04925.
- UDP-N-acetyl-alpha-D-glucosamine <=> UDP-N-acetyl-D-mannosamine (R00420, EC 5.1.3.14). Catalysed by UDP-N-acetylglucosamine 2-epimerase (non-hydrolysing): FCOL_12585.
- Hexadecanoic acid <=> Palmitoyl-CoA. ATP + Hexadecanoic acid + CoA <=> AMP + Palmitoyl-CoA + Diphosphate (R01280, EC 6.2.1.3). Catalysed by long-chain-fatty-acid---CoA ligase: FCOL_00285.
- Ubiquinone + NADH + H+ => Ubiquinol + NAD+. Ubiquinone + NADH + H+ + 4 H+ <=> Ubiquinol + NAD+ + 4 H+ (R11945, EC 7.1.1.2). Catalysed by NADH-quinone oxidoreductase subunit A: FCOL_00075; NADH-quinone oxidoreductase subunit B: FCOL_00080; NADH-quinone oxidoreductase subunit C: FCOL_00085; NADH-quinone oxidoreductase subunit D: FCOL_00090; NADH-quinone oxidoreductase subunit E: FCOL_00095; NADH-quinone oxidoreductase subunit F: FCOL_00100; NADH-quinone oxidoreductase subunit G: FCOL_00105; NADH-quinone oxidoreductase subunit H: FCOL_00110; NADH-quinone oxidoreductase subunit I: FCOL_00120; NADH-quinone oxidoreductase subunit J: FCOL_00125; NADH-quinone oxidoreductase subunit K: FCOL_00130; NADH-quinone oxidoreductase subunit L: FCOL_00135, FCOL_11925; NADH-quinone oxidoreductase subunit M: FCOL_00140; NADH-quinone oxidoreductase subunit N: FCOL_00145.
- D-Ribose 5-phosphate <=> 5-Phospho-alpha-D-ribose 1-diphosphate. ATP + D-Ribose 5-phosphate <=> AMP + 5-Phospho-alpha-D-ribose 1-diphosphate (R01049, EC 2.7.6.1). Catalysed by ribose-phosphate pyrophosphokinase: FCOL_10045, FCOL_12980.
- Plastoquinol + Oxidized plastocyanin => Plastoquinone + Reduced plastocyanin. Plastoquinol + 2 Oxidized plastocyanin + 2 H+ <=> Plastoquinone + 2 Reduced plastocyanin + 4 H+ (R03817, EC 7.1.1.6). Catalysed by cytochrome b6-f complex iron-sulfur subunit: FCOL_02100.
- 2-Oxoadipate <=> Glutaryl-CoA. 2-Oxoadipate + CoA + NAD+ <=> Glutaryl-CoA + CO2 + NADH + H+ (R01933, EC 1.2.1.-). Catalysed by dihydrolipoyl dehydrogenase: FCOL_00910, FCOL_01135; 2-oxoglutarate dehydrogenase E2 component (dihydrolipoamide succinyltransferase): FCOL_09580, FCOL_12100.
- Cadaverine <=> N-Hydroxycadaverine. Cadaverine + FADH2 + Oxygen <=> N-Hydroxycadaverine + FAD + H2O (R13598, EC 1.14.13.-). Catalysed by putrescine/cadaverine/1,3-diaminopropane N-hydroxylase: FCOL_11200.
- Malonyl-[acyl-carrier protein] + Hexadecanoyl-[acp] <=> 3-Oxostearoyl-[acp]. Hexadecanoyl-[acp] + Malonyl-[acyl-carrier protein] <=> 3-Oxostearoyl-[acp] + Acyl-carrier protein + CO2 (R07762, EC 2.3.1.179, 2.3.1.41). Catalysed by 3-oxoacyl-[acyl-carrier-protein] synthase I: FCOL_11805, FCOL_11865; 3-oxoacyl-[acyl-carrier-protein] synthase II: FCOL_11790, FCOL_13200.
- 3-Oxostearoyl-[acp] <=> (3R)-3-Hydroxyoctadecanoyl-[acyl-carrier protein]. 3-Oxostearoyl-[acp] + NADPH + H+ <=> (3R)-3-Hydroxyoctadecanoyl-[acyl-carrier protein] + NADP+ (R07763, EC 1.1.1.100). Catalysed by 3-oxoacyl-[acyl-carrier protein] reductase: FCOL_02300, FCOL_11870.
- (3R)-3-Hydroxyoctadecanoyl-[acyl-carrier protein] <=> (2E)-Octadecenoyl-[acp]. (3R)-3-Hydroxyoctadecanoyl-[acyl-carrier protein] <=> (2E)-Octadecenoyl-[acp] + H2O (R07764, EC 2.3.1.-, 4.2.1.-). Catalysed by 3-hydroxyacyl-[acyl-carrier-protein] dehydratase: FCOL_11760.
- (2E)-Octadecenoyl-[acp] <=> Octadecanoyl-[acyl-carrier protein]. (2E)-Octadecenoyl-[acp] + NADH + H+ <=> Octadecanoyl-[acyl-carrier protein] + NAD+ (R07765, EC 1.3.1.9). Catalysed by enoyl-[acyl-carrier protein] reductase II: FCOL_05880.
- Links beta-Carotene and Zeaxanthin. beta-Carotene + 4 Reduced ferredoxin + 2 H+ + 2 Oxygen <=> Zeaxanthin + 4 Oxidized ferredoxin + 2 H2O (R09747, EC 1.14.15.24). Catalysed by beta-carotene 3-hydroxylase: FCOL_07415.
- Acyl-carrier protein <=> Pantetheine 4'-phosphate. Acyl-carrier protein + H2O <=> Pantetheine 4'-phosphate + Apo-[acyl-carrier protein] (R01623, EC 3.1.4.14). Catalysed by acyl carrier protein phosphodiesterase: FCOL_00425.
- Hexadecanoyl-[acp] <=> Hexadecenoyl-[acyl-carrier protein]. Hexadecanoyl-[acp] + 2 Reduced ferredoxin + Oxygen + 2 H+ <=> Hexadecenoyl-[acyl-carrier protein] + 2 Oxidized ferredoxin + 2 H2O (R08161, EC 1.14.19.2). Catalysed by acyl-[acyl-carrier protein] desaturase: FCOL_09460.
- Acetoacetyl-CoA <=> Acetoacetate. Succinyl-CoA + Acetoacetate <=> Succinate + Acetoacetyl-CoA (R00410, EC 2.8.3.5). Catalysed by 3-oxoacid CoA-transferase subunit A: FCOL_08465; 3-oxoacid CoA-transferase subunit B: FCOL_08455.
- Acetoacetyl-CoA <=> (S)-3-Hydroxybutanoyl-CoA. (S)-3-Hydroxybutanoyl-CoA + NADP+ <=> Acetoacetyl-CoA + NADPH + H+ (R01976, EC 1.1.1.157). Catalysed by 3-hydroxybutyryl-CoA dehydrogenase: FCOL_07665.
- Crotonoyl-CoA <=> Butanoyl-CoA. Butanoyl-CoA + NAD+ <=> Crotonoyl-CoA + NADH + H+ (R01171, EC 1.3.1.44). Catalysed by enoyl-[acyl-carrier protein] reductase / trans-2-enoyl-CoA reductase (NAD+): FCOL_07075.
- Propanoyl-CoA <=> 2-Methylacetoacetyl-CoA. Propanoyl-CoA + Acetyl-CoA <=> CoA + 2-Methylacetoacetyl-CoA (R00927, EC 2.3.1.16). Catalysed by acetyl-CoA acyltransferase: FCOL_05845.
- Fumarate <=> L-Aspartate. L-Aspartate <=> Fumarate + Ammonia (R00490, EC 4.3.1.1). Catalysed by aspartate ammonia-lyase: FCOL_04950.
- L-Glutamate <=> L-Glutamine. L-Glutamine + H2O <=> L-Glutamate + Ammonia (R00256, EC 6.3.5.5). Catalysed by carbamoyl-phosphate synthase large subunit: carB; carbamoyl-phosphate synthase small subunit: FCOL_10940.
- 2-Oxoglutaramate <=> 2-Oxoglutarate. 2-Oxoglutaramate + H2O <=> 2-Oxoglutarate + Ammonia (R00269, EC 3.5.1.3). Catalysed by omega-amidase: FCOL_09185.
- L-Glutamate <=> D-Glutamate (R00260, EC 5.1.1.3). Catalysed by glutamate racemase: FCOL_04525.
- L-Glutamate <=> (S)-1-Pyrroline-5-carboxylate. (S)-1-Pyrroline-5-carboxylate + NAD+ + 2 H2O <=> L-Glutamate + NADH + H+ (R00707, EC 1.2.1.88). Catalysed by 1-pyrroline-5-carboxylate dehydrogenase: FCOL_03025.
- (4R)-4-Hydroxy-2-oxoglutarate <=> L-erythro-4-Hydroxyglutamate. L-erythro-4-Hydroxyglutamate + 2-Oxoglutarate <=> (4R)-4-Hydroxy-2-oxoglutarate + L-Glutamate (R05052, EC 2.6.1.1). Catalysed by aspartate aminotransferase: FCOL_01510, FCOL_03085.
- L-erythro-4-Hydroxyglutamate <=> L-1-Pyrroline-3-hydroxy-5-carboxylate. L-1-Pyrroline-3-hydroxy-5-carboxylate + NAD+ + 2 H2O <=> L-erythro-4-Hydroxyglutamate + NADH + H+ (R04444, EC 1.2.1.88). Catalysed by 1-pyrroline-5-carboxylate dehydrogenase: FCOL_03025.
- L-erythro-4-Hydroxyglutamate <=> L-1-Pyrroline-3-hydroxy-5-carboxylate. L-1-Pyrroline-3-hydroxy-5-carboxylate + NADP+ + 2 H2O <=> L-erythro-4-Hydroxyglutamate + NADPH + H+ (R04445, EC 1.2.1.88). Catalysed by 1-pyrroline-5-carboxylate dehydrogenase: FCOL_03025.
- L-erythro-4-Hydroxyglutamate <=> L-4-Hydroxyglutamate semialdehyde. L-erythro-4-Hydroxyglutamate + NADH + H+ <=> L-4-Hydroxyglutamate semialdehyde + NAD+ + H2O (R05051, EC 1.2.1.88). Catalysed by 1-pyrroline-5-carboxylate dehydrogenase: FCOL_03025.
- Glycine <=> L-2-Amino-3-oxobutanoic acid. Acetyl-CoA + Glycine <=> CoA + L-2-Amino-3-oxobutanoic acid (R00371, EC 2.3.1.29). Catalysed by glycine C-acetyltransferase: FCOL_00610, FCOL_09100.
- Glycine <=> L-Threonine. L-Threonine <=> Glycine + Acetaldehyde (R00751, EC 4.1.2.48). Catalysed by threonine aldolase: FCOL_01915.
- Acetate <=> Acetyl adenylate. ATP + Acetate <=> Diphosphate + Acetyl adenylate (R00316, EC 6.2.1.1). Catalysed by acetyl-CoA synthetase: FCOL_02160.
- Acetyl adenylate <=> Acetyl-CoA. Acetyl adenylate + CoA <=> AMP + Acetyl-CoA (R00236, EC 6.2.1.1). Catalysed by acetyl-CoA synthetase: FCOL_02160.
- Acetaldehyde <=> Acetate. Acetaldehyde + NAD+ + H2O <=> Acetate + NADH + H+ (R00710, EC 1.2.1.3). Catalysed by aldehyde dehydrogenase (NAD+): FCOL_01395.
- alpha-D-Ribose 1,2-cyclic phosphate 5-phosphate <=> D-Ribose 1,5-bisphosphate. alpha-D-Ribose 1,2-cyclic phosphate 5-phosphate + H2O <=> D-Ribose 1,5-bisphosphate (R10205, EC 3.1.4.55). Catalysed by phosphoribosyl 1,2-cyclic phosphate phosphodiesterase: FCOL_06040.
- Pyruvate <=> Acetyl-CoA. Pyruvate + CoA + NAD+ <=> Acetyl-CoA + CO2 + NADH + H+ (R00209, EC 1.2.1.104). Catalysed by pyruvate dehydrogenase E1 component subunit alpha: FCOL_10875; pyruvate dehydrogenase E1 component subunit beta: FCOL_04100; dihydrolipoyl dehydrogenase: FCOL_00910, FCOL_01135; pyruvate dehydrogenase E2 component (dihydrolipoyllysine-residue acetyltransferase): FCOL_10870.
- Pyruvate <=> L-Cysteine. L-Cysteine + H2O <=> Hydrogen sulfide + Pyruvate + Ammonia (R00782, EC 4.4.1.1). Catalysed by cystathionine gamma-lyase: FCOL_13125.
- L-Cystine <=> Thiocysteine. L-Cystine + H2O <=> Pyruvate + Ammonia + Thiocysteine (R02408, EC 4.4.1.1). Catalysed by cystathionine gamma-lyase: FCOL_13125.
- L-Cysteate <=> 3-Sulfopyruvate. L-Cysteate + 2-Oxoglutarate <=> 3-Sulfopyruvate + L-Glutamate (R02433, EC 2.6.1.1). Catalysed by aspartate aminotransferase: FCOL_01510, FCOL_03085.
- D-Alanine <=> D-Alanyl-D-alanine. ATP + 2 D-Alanine <=> ADP + Orthophosphate + D-Alanyl-D-alanine (R01150, EC 6.3.2.4). Catalysed by D-alanine-D-alanine ligase: ddl (FCOL_06905).
- 3-Sulfinylpyruvate <=> 3-Sulfino-L-alanine. 3-Sulfino-L-alanine + 2-Oxoglutarate <=> 3-Sulfinylpyruvate + L-Glutamate (R02619, EC 2.6.1.1). Catalysed by aspartate aminotransferase: FCOL_01510, FCOL_03085.
- L-Cysteine + [Enzyme]-cysteine <=> [Enzyme]-S-sulfanylcysteine. [Enzyme]-cysteine + L-Cysteine <=> [Enzyme]-S-sulfanylcysteine + L-Alanine (R07460, EC 2.8.1.7). Catalysed by cysteine desulfurase: FCOL_00770.
- Mercaptopyruvate <=> L-Cysteine. L-Cysteine + 2-Oxoglutarate <=> Mercaptopyruvate + Glutamate (R00896, EC 2.6.1.1). Catalysed by aspartate aminotransferase: FCOL_01510, FCOL_03085.
- Methylglyoxal <=> Hydroxyacetone. Methylglyoxal + NADPH + H+ <=> Hydroxyacetone + NADP+ (R02528, EC 1.1.1.-). Catalysed by NADP-dependent alcohol dehydrogenase: FCOL_12990.
- Phosphoenolpyruvate <=> Pyruvate. Nucleoside triphosphate + Pyruvate <=> NDP + Phosphoenolpyruvate (R02320, EC 2.7.1.40). Catalysed by pyruvate kinase: FCOL_13330.
- Oxaloacetate <=> L-Aspartate. L-Aspartate + H2O + Oxygen <=> Oxaloacetate + Ammonia + Hydrogen peroxide (R00357, EC 1.4.3.16). Catalysed by L-aspartate oxidase: FCOL_07640.
- L-Threonine O-3-phosphate <=> D-1-Aminopropan-2-ol O-phosphate. L-Threonine O-3-phosphate <=> D-1-Aminopropan-2-ol O-phosphate + CO2 (R06530, EC 4.1.1.81). Catalysed by threonine-phosphate decarboxylase: FCOL_02470.
- 2-Oxoglutarate <=> Succinyl-CoA. 2-Oxoglutarate + CoA + NAD+ <=> Succinyl-CoA + CO2 + NADH + H+ (R08549, EC 1.2.1.105). Catalysed by 2-oxoglutarate dehydrogenase E1 component: sucA; dihydrolipoyl dehydrogenase: FCOL_00910, FCOL_01135; 2-oxoglutarate dehydrogenase E2 component (dihydrolipoamide succinyltransferase): FCOL_09580, FCOL_12100.
- (S)-Methylmalonate semialdehyde <=> Methylmalonate. (S)-Methylmalonate semialdehyde + NAD+ + H2O <=> Methylmalonate + NADH + H+ (R03869, EC 1.2.1.3). Catalysed by aldehyde dehydrogenase (NAD+): FCOL_01395.
- D-Phenylalanine <=> Phenylpyruvate. D-Phenylalanine + H2O + Quinone <=> Phenylpyruvate + Ammonia + Hydroquinone (R01374, EC 1.4.5.1). Catalysed by D-amino-acid dehydrogenase: FCOL_10750.
- Phenylpyruvate <=> 2-Hydroxyphenylacetate. Phenylpyruvate + Oxygen <=> 2-Hydroxyphenylacetate + CO2 (R01372, EC 1.13.11.27). Catalysed by 4-hydroxyphenylpyruvate dioxygenase: FCOL_10145.
- L-Phenylalanine <=> 2-Phenylacetamide. L-Phenylalanine + Oxygen <=> 2-Phenylacetamide + CO2 (R00698, EC 1.11.1.21). Catalysed by catalase-peroxidase: FCOL_05765.
- L-Phenylalanine <=> L-Tyrosine. Tetrahydrobiopterin + L-Phenylalanine + Oxygen <=> Dihydrobiopterin + L-Tyrosine + H2O (R01795, EC 1.14.16.1). Catalysed by phenylalanine-4-hydroxylase: FCOL_10665.
- 4-Coumaryl alcohol <=> p-Hydroxyphenyl lignin (R04007, EC 1.11.1.21). Catalysed by catalase-peroxidase: FCOL_05765.
- Coniferyl alcohol <=> Guaiacyl lignin (R02596, EC 1.11.1.21). Catalysed by catalase-peroxidase: FCOL_05765.
- Sinapyl alcohol <=> Syringyl lignin (R03919, EC 1.11.1.21). Catalysed by catalase-peroxidase: FCOL_05765.
- Itaconate <=> Itaconyl-CoA. ATP + Itaconate + CoA <=> ADP + Orthophosphate + Itaconyl-CoA (R02404, EC 6.2.1.5). Catalysed by succinyl-CoA synthetase alpha subunit: FCOL_00280; succinyl-CoA synthetase beta subunit: sucC.
- Glycerone phosphate <=> Methylglyoxal. Glycerone phosphate <=> Methylglyoxal + Orthophosphate (R01016, EC 4.2.3.3). Catalysed by methylglyoxal synthase: mgsA (FCOL_06650).
- GTP <=> Guanosine 3'-diphosphate 5'-triphosphate. ATP + GTP <=> AMP + Guanosine 3'-diphosphate 5'-triphosphate (R00429, EC 2.7.6.5). Catalysed by GTP diphosphokinase / guanosine-3',5'-bis(diphosphate) 3'-diphosphatase: FCOL_01460.
- Guanosine 3'-diphosphate 5'-triphosphate <=> Guanosine 3',5'-bis(diphosphate). Guanosine 3'-diphosphate 5'-triphosphate + H2O <=> Guanosine 3',5'-bis(diphosphate) + Orthophosphate (R03409, EC 3.6.1.11, 3.6.1.40). Catalysed by exopolyphosphatase / guanosine-5'-triphosphate,3'-diphosphate pyrophosphatase: FCOL_02335.
- Guanosine 3',5'-bis(diphosphate) <=> GDP. Guanosine 3',5'-bis(diphosphate) + H2O <=> GDP + Diphosphate (R00336, EC 3.1.7.2). Catalysed by GTP diphosphokinase / guanosine-3',5'-bis(diphosphate) 3'-diphosphatase: FCOL_01460.
- GDP <=> GTP. GTP + Pyruvate <=> GDP + Phosphoenolpyruvate (R00430, EC 2.7.1.40). Catalysed by pyruvate kinase: FCOL_13330.
- GTP <=> 3',5'-Cyclic GMP. GTP <=> 3',5'-Cyclic GMP + Diphosphate (R00434, EC 4.6.1.1). Catalysed by adenylate cyclase: FCOL_13340.
- Guanine <=> GMP. GMP + Diphosphate <=> Guanine + 5-Phospho-alpha-D-ribose 1-diphosphate (R01229, EC 2.4.2.8). Catalysed by hypoxanthine phosphoribosyltransferase: FCOL_11300.
- Xanthine <=> Xanthosine 5'-phosphate. Xanthosine 5'-phosphate + Diphosphate <=> Xanthine + 5-Phospho-alpha-D-ribose 1-diphosphate (R02142, EC 2.4.2.8). Catalysed by hypoxanthine phosphoribosyltransferase: FCOL_11300.
- Xanthosine 5'-phosphate <=> Xanthosine. Xanthosine 5'-phosphate + H2O <=> Xanthosine + Orthophosphate (R02719, EC 3.1.3.5). Catalysed by 5'-nucleotidase: FCOL_07120; 5'/3'-nucleotidase: surE.
- Xanthosine <=> Xanthine. Xanthosine + Orthophosphate <=> Xanthine + alpha-D-Ribose 1-phosphate (R02297, EC 2.4.2.1). Catalysed by purine-nucleoside phosphorylase: FCOL_01090.
- dGTP <=> dGMP. dGTP + H2O <=> dGMP + Diphosphate (R01855, EC 3.6.1.-). Catalysed by XTP/dITP diphosphohydrolase: FCOL_06030.
- dGTP <=> Deoxyguanosine. dGTP + H2O <=> Deoxyguanosine + Triphosphate (R01856, EC 3.1.5.1). Catalysed by dGTPase: FCOL_10230.
- Deoxyguanosine <=> dGMP. dGMP + H2O <=> Deoxyguanosine + Orthophosphate (R01968, EC 3.1.3.5). Catalysed by 5'-nucleotidase: FCOL_07120; 5'/3'-nucleotidase: surE.
- Deoxyguanosine <=> Guanine. Deoxyguanosine + Orthophosphate <=> Guanine + 2-Deoxy-D-ribose 1-phosphate (R01969, EC 2.4.2.1). Catalysed by purine-nucleoside phosphorylase: FCOL_01090.
- Dihydrofolate <=> Folate. Dihydrofolate + NAD+ <=> Folate + NADH + H+ (R02235, EC 1.5.1.3). Catalysed by dihydrofolate reductase: FCOL_04070.
- Folate <=> Tetrahydrofolate. Tetrahydrofolate + 2 NAD+ <=> Folate + 2 NADH + 2 H+ (R00937, EC 1.5.1.3). Catalysed by dihydrofolate reductase: FCOL_04070.
- Folinic acid <=> 5,10-Methenyltetrahydrofolate. ATP + Folinic acid + H+ <=> ADP + Orthophosphate + 5,10-Methenyltetrahydrofolate (R02301, EC 6.3.3.2). Catalysed by 5-formyltetrahydrofolate cyclo-ligase: FCOL_09085.
- Tetrahydrofolate <=> 10-Formyltetrahydrofolate. L-Methionyl-tRNA + 10-Formyltetrahydrofolate <=> Tetrahydrofolate + N-Formylmethionyl-tRNA (R03940, EC 2.1.2.9). Catalysed by methionyl-tRNA formyltransferase: fmt (FCOL_04850).
- Tetrahydrofolate <=> 5,10-Methenyltetrahydrofolate. 5'-Phosphoribosylglycinamide + 5,10-Methenyltetrahydrofolate + H2O <=> 5'-Phosphoribosyl-N-formylglycinamide + Tetrahydrofolate (R04326, EC 2.1.2.2). Catalysed by phosphoribosylglycinamide formyltransferase 1: FCOL_13190.
- Folate <=> Tetrahydrofolate. Tetrahydrofolate + 2 NADP+ <=> Folate + 2 NADPH + 2 H+ (R00940, EC 1.5.1.3). Catalysed by dihydrofolate reductase: FCOL_04070.
- Dihydrofolate <=> Folate. Dihydrofolate + NADP+ <=> Folate + NADPH + H+ (R02236, EC 1.5.1.3). Catalysed by dihydrofolate reductase: FCOL_04070.
- Thiosulfate <=> Sulfite. Thiosulfate + Cyanide ion <=> Sulfite + Thiocyanate (R01931, EC 2.8.1.1). Catalysed by thiosulfate sulfurtransferase: FCOL_10670.
- Adenosine <=> Adenine. Adenosine + Orthophosphate <=> Adenine + alpha-D-Ribose 1-phosphate (R01561, EC 2.4.2.1). Catalysed by purine-nucleoside phosphorylase: FCOL_01090.
- AMP <=> Adenine. AMP + Diphosphate <=> Adenine + 5-Phospho-alpha-D-ribose 1-diphosphate (R00190, EC 2.4.2.7). Catalysed by adenine phosphoribosyltransferase: FCOL_00930.
- ATP <=> 3',5'-Cyclic AMP. ATP <=> 3',5'-Cyclic AMP + Diphosphate (R00089, EC 4.6.1.1). Catalysed by adenylate cyclase: FCOL_13340.
- dATP <=> dADP. dATP + Pyruvate <=> dADP + Phosphoenolpyruvate (R01138, EC 2.7.1.40). Catalysed by pyruvate kinase: FCOL_13330.
- dADP <=> dAMP. ATP + dAMP <=> ADP + dADP (R01547, EC 2.7.4.3). Catalysed by adenylate kinase: FCOL_11295.
- dAMP <=> Deoxyadenosine. dAMP + H2O <=> Deoxyadenosine + Orthophosphate (R02088, EC 3.1.3.5). Catalysed by 5'-nucleotidase: FCOL_07120; 5'/3'-nucleotidase: surE.
- Deoxyadenosine <=> Adenine. Deoxyadenosine + Orthophosphate <=> Adenine + 2-Deoxy-D-ribose 1-phosphate (R02557, EC 2.4.2.1). Catalysed by purine-nucleoside phosphorylase: FCOL_01090.
- dAMP <=> Deoxyadenosine. ATP + Deoxyadenosine <=> ADP + dAMP (R02089, EC 2.7.1.76). Catalysed by deoxyadenosine/deoxycytidine kinase: FCOL_04065.
- L-Methionine <=> L-Methionine S-oxide. L-Methionine + Thioredoxin disulfide + H2O <=> L-Methionine S-oxide + Thioredoxin (R02025, EC 1.8.4.14). Catalysed by L-methionine (R)-S-oxide reductase: FCOL_03720.
- Cob(I)yrinate a,c diamide <=> Adenosyl cobyrinate a,c diamide. Cob(I)yrinate a,c diamide + ATP <=> Adenosyl cobyrinate a,c diamide + Triphosphate (R05220, EC 2.5.1.17). Catalysed by cob(I)alamin adenosyltransferase: FCOL_02390, FCOL_12150.
- 1-(5'-Phosphoribosyl)-5-amino-4-imidazolecarboxamide <=> 5-Amino-4-imidazolecarboxyamide. 1-(5'-Phosphoribosyl)-5-amino-4-imidazolecarboxamide + Diphosphate <=> 5-Amino-4-imidazolecarboxyamide + 5-Phospho-alpha-D-ribose 1-diphosphate (R04378, EC 2.4.2.7). Catalysed by adenine phosphoribosyltransferase: FCOL_00930.
- Hypoxanthine <=> Deoxyinosine. Deoxyinosine + Orthophosphate <=> Hypoxanthine + 2-Deoxy-D-ribose 1-phosphate (R02748, EC 2.4.2.1). Catalysed by purine-nucleoside phosphorylase: FCOL_01090.
- IMP <=> Hypoxanthine. IMP + Diphosphate <=> Hypoxanthine + 5-Phospho-alpha-D-ribose 1-diphosphate (R01132, EC 2.4.2.8). Catalysed by hypoxanthine phosphoribosyltransferase: FCOL_11300.
- Dimethylallyl diphosphate <=> tRNA containing 6-isopentenyladenosine. Dimethylallyl diphosphate + tRNA adenine <=> Diphosphate + tRNA containing 6-isopentenyladenosine (R01122, EC 2.5.1.75). Catalysed by tRNA dimethylallyltransferase: miaA (FCOL_07695).
- 3-Methyl-2-oxobutanoic acid <=> L-Valine. L-Valine + H2O + NAD+ <=> 3-Methyl-2-oxobutanoic acid + Ammonia + NADH + H+ (R01434, EC 1.4.1.9). Catalysed by leucine dehydrogenase: FCOL_00595.
- 3-Methyl-2-oxobutanoic acid <=> [Dihydrolipoyllysine-residue (2-methylpropanoyl)transferase] S-(2-methylpropanoyl)dihydrolipoyllysine. 3-Methyl-2-oxobutanoic acid + Enzyme N6-(lipoyl)lysine <=> [Dihydrolipoyllysine-residue (2-methylpropanoyl)transferase] S-(2-methylpropanoyl)dihydrolipoyllysine + CO2 (R01701, EC 1.2.4.4). Catalysed by 2-oxoisovalerate dehydrogenase E1 component: FCOL_01750.
- 2-Oxobutanoate <=> 2-(alpha-Hydroxypropyl)thiamine diphosphate. 2-Oxobutanoate + Thiamin diphosphate <=> 2-(alpha-Hydroxypropyl)thiamine diphosphate + CO2 (R10996, EC 1.2.4.4). Catalysed by 2-oxoisovalerate dehydrogenase E1 component: FCOL_01750.
- 2-(alpha-Hydroxypropyl)thiamine diphosphate <=> Enzyme N6-(S-propyldihydrolipoyl)lysine. 2-(alpha-Hydroxypropyl)thiamine diphosphate + Enzyme N6-(lipoyl)lysine <=> Enzyme N6-(S-propyldihydrolipoyl)lysine + Thiamin diphosphate (R10997, EC 1.2.4.4). Catalysed by 2-oxoisovalerate dehydrogenase E1 component: FCOL_01750.
- (S)-3-Methyl-2-oxopentanoic acid <=> L-Isoleucine. L-Isoleucine + NAD+ + H2O <=> (S)-3-Methyl-2-oxopentanoic acid + Ammonia + NADH + H+ (R02196, EC 1.4.1.9). Catalysed by leucine dehydrogenase: FCOL_00595.
- (S)-3-Methyl-2-oxopentanoic acid <=> [Dihydrolipoyllysine-residue (2-methylpropanoyl)transferase] S-(2-methylbutanoyl)dihydrolipoyllysine. (S)-3-Methyl-2-oxopentanoic acid + Enzyme N6-(lipoyl)lysine <=> [Dihydrolipoyllysine-residue (2-methylpropanoyl)transferase] S-(2-methylbutanoyl)dihydrolipoyllysine + CO2 (R04225, EC 1.2.4.4). Catalysed by 2-oxoisovalerate dehydrogenase E1 component: FCOL_01750.
- D-Fructose 1-phosphate <=> Glycerone phosphate. D-Fructose 1-phosphate <=> Glycerone phosphate + D-Glyceraldehyde (R02568, EC 4.1.2.13). Catalysed by fructose-bisphosphate aldolase, class II: FCOL_04135.
- CTP <=> CMP. CTP + H2O <=> CMP + Diphosphate (R00515, EC 3.6.1.-). Catalysed by nucleoside triphosphate pyrophosphatase: FCOL_07485.
- CMP <=> Cytidine. CMP + H2O <=> Cytidine + Orthophosphate (R00511, EC 3.1.3.5). Catalysed by 5'-nucleotidase: FCOL_07120; 5'/3'-nucleotidase: surE.
- Cytidine <=> Uridine. Cytidine + H2O <=> Uridine + Ammonia (R01878, EC 3.5.4.5). Catalysed by cytidine deaminase: FCOL_10880.
- CMP <=> Cytidine. ATP + Cytidine <=> ADP + CMP (R00513, EC 2.7.1.48). Catalysed by uridine kinase: FCOL_07540.
- CMP <=> Cytidine. UTP + Cytidine <=> UDP + CMP (R00516). Catalysed by uridine kinase: FCOL_07540.
- CMP <=> Cytidine. GTP + Cytidine <=> GDP + CMP (R00517, EC 2.7.1.48). Catalysed by uridine kinase: FCOL_07540.
- CMP <=> Cytidine. dATP + Cytidine <=> dADP + CMP (R01548). Catalysed by uridine kinase: FCOL_07540.
- CMP <=> Cytidine. dGTP + Cytidine <=> dGDP + CMP (R02091). Catalysed by uridine kinase: FCOL_07540.
- CMP <=> Cytidine. dCTP + Cytidine <=> dCDP + CMP (R02371). Catalysed by uridine kinase: FCOL_07540.
- CMP <=> Cytidine. dUTP + Cytidine <=> dUDP + CMP (R02372). Catalysed by uridine kinase: FCOL_07540.
- CDP <=> CMP. ATP + CMP <=> ADP + CDP (R00512, EC 2.7.4.25). Catalysed by CMP/dCMP kinase: cmk (FCOL_00315).
- dUMP <=> dCMP. dCMP + H2O <=> dUMP + Ammonia (R01663, EC 3.5.4.12). Catalysed by dCMP deaminase: FCOL_10275.
- L-Serine <=> Dehydroalanine. L-Serine <=> Dehydroalanine + H2O (R00590, EC 4.3.1.17). Catalysed by L-serine dehydratase: FCOL_00960.
- L-Serine <=> L-Cysteine. L-Serine + Hydrogen sulfide <=> L-Cysteine + H2O (R00891, EC 4.2.1.22). Catalysed by cystathionine beta-synthase: FCOL_00990, FCOL_10485.
- L-Serine <=> 5,10-Methylenetetrahydromethanopterin. L-Serine + 5,6,7,8-Tetrahydromethanopterin <=> 5,10-Methylenetetrahydromethanopterin + Glycine + H2O (R09099, EC 2.1.2.1). Catalysed by glycine hydroxymethyltransferase: glyA.
- Chitin <=> N-Acetyl-D-glucosamine. Chitin + H2O <=> N-Acetyl-D-glucosamine + Chitin (R01206, EC 3.2.1.14). Catalysed by basic endochitinase B: FCOL_10530.
- Chitin <=> Chitobiose. Chitin + H2O <=> Chitobiose + Chitin (R02334, EC 3.2.1.14). Catalysed by basic endochitinase B: FCOL_10530.
